De Novo Triacylglycerol Biosynthesis TG(18:1(11Z)/22:4(7Z,10Z,13Z,16Z)/22:4(7Z,10Z,13Z,16Z)) (SMP0090375, PW091395)

Organism: Rattus norvegicus
Category: Metabolic

Summary:
A triglyceride (TG, triacylglycerol, TAG, or triacylglyceride) is an ester derived from glycerol and three fatty acids. Triglycerides are the main constituents of body fat in humans and other animals, as well as vegetable fat. They are also present in the blood to enable the bidirectional transference of adipose fat and blood glucose from the liver, and are a major component of human skin oils (Wikipedia). De novo biosynthesis of triglycerides is also known as the phosphatidic acid pathway, and it is mainly associated with the liver and adipose tissue. All membrane-localized enzymes are coloured dark green in the image. First, dihydroxyacetone phosphate (or glycerone phosphate) from glycolysis is used by the cytosolic enzyme glycerol-3-phosphate dehydrogenase [NAD(+)] to synthesize sn-glycerol 3-phosphate. Second, the mitochondrial outer membrane enzyme glycerol-3-phosphate acyltransferase esterifies an acyl-group to the sn-1 position of sn-glycerol 3-phosphate to form 1-acyl-sn-glycerol 3-phosphate (lysophosphatidic acid or LPA). The next three steps are localized to the endoplasmic reticulum membrane. The enzyme 1-acyl-sn-glycerol-3-phosphate acyltransferase converts LPA into phosphatidic acid (1,2-diacyl-sn-glycerol 3-phosphate) by esterifying an acyl-group to the sn-2 position of the glycerol backbone. Next, magnesium-dependent phosphatidate phosphatase catalyzes the conversion of phosphatidic acid into diacylglycerol. Last, the enzyme diacylglycerol O-acyltransferase synthesizes triacylglycerol from diacylglycerol and a fatty acyl-CoA.

Proteins:
Glycerol-3-phosphate dehydrogenase [NAD(+)] (Gpd1l, D3ZAP9); Glycerol-3-phosphate acyltransferase 2, mitochondrial (Gpat2, D3ZI76); 1-acylglycerol-3-phosphate O-acyltransferase 1; Lipin 2; Diacylglycerol O-acyltransferase 1 (Dgat1, Q9ERM3)

Metabolites:
Adrenoyl-CoA; Coenzyme A; DG(18:1(11Z)/22:4(7Z,10Z,13Z,16Z)/0:0); Dihydroxyacetone phosphate; Glycerol 3-phosphate; Hydrogen Ion; LPA(18:1(11Z)/0:0); NAD; NADH; PA(18:1(11Z)/22:4(7Z,10Z,13Z,16Z)); Phosphate; TG(18:1(11Z)/22:4(7Z,10Z,13Z,16Z)/22:4(7Z,10Z,13Z,16Z)); Water; cis-Vaccenoyl-CoA

Reactions and transport:
1. NADH + Dihydroxyacetone phosphate + Hydrogen Ion => NAD + Glycerol 3-phosphate; catalyst: Glycerol-3-phosphate dehydrogenase [NAD(+)], cytoplasmic (Gpd1l)
2. Glycerol 3-phosphate + cis-Vaccenoyl-CoA => Coenzyme A + LPA(18:1(11Z)/0:0); catalyst: Glycerol-3-phosphate acyltransferase 2, mitochondrial (Gpat2)
3. Transport: LPA(18:1(11Z)/0:0) [Mitochondrial Outer Membrane] => LPA(18:1(11Z)/0:0) [Endoplasmic Reticulum Membrane]
4. Adrenoyl-CoA + LPA(18:1(11Z)/0:0) => Coenzyme A + PA(18:1(11Z)/22:4(7Z,10Z,13Z,16Z)); catalyst: 1-acylglycerol-3-phosphate O-acyltransferase 1
5. Water + PA(18:1(11Z)/22:4(7Z,10Z,13Z,16Z)) => DG(18:1(11Z)/22:4(7Z,10Z,13Z,16Z)/0:0) + Phosphate; catalyst: Lipin 2
6. DG(18:1(11Z)/22:4(7Z,10Z,13Z,16Z)/0:0) + Adrenoyl-CoA => Coenzyme A + TG(18:1(11Z)/22:4(7Z,10Z,13Z,16Z)/22:4(7Z,10Z,13Z,16Z)); catalyst: Diacylglycerol O-acyltransferase (Dgat1)

Linked pathways:
Glycolysis via Dihydroxyacetone phosphate